glycolysis III (from glucose) in an organism or community that the file does not name
Subsystem of Rectum.out.p_ctg.gfa.seq.fa.len.circular.fa.160 (ParkinsonLab/ChickenGIT_modeling), a genome-scale metabolic model of an organism or community that the file does not name. It holds 38 reactions and 9 genes.

1. 2-phospho-D-glycerate hydro-lyase (phosphoenolpyruvate-forming), EC 4.2.1.11
   2-Phospho-D-glycerate <-> H2O + Phosphoenolpyruvate  (cytosol)
   Genes: Rectum_out_p_ctg_gfa_seq_fa_len_circular_982802_981531
   KEGG R00658; MetaNetX MNXR97932

2. ATP:pyruvate 2-O-phosphotransferase, EC 2.7.1.40
   ADP + H+ + Phosphoenolpyruvate -> ATP + Pyruvate  (cytosol)
   Genes: Rectum_out_p_ctg_gfa_seq_fa_len_circular_279727_281091
   KEGG R00200; MetaNetX MNXR103371

3. GTP:pyruvate 2-O-phosphotransferase, EC 2.7.1.40
   H+ + Phosphoenolpyruvate + GDP -> Pyruvate + GTP  (cytosol)
   Genes: Rectum_out_p_ctg_gfa_seq_fa_len_circular_279727_281091
   KEGG R00430; MetaNetX MNXR100460

4. CTP:pyruvate 2-O-phosphotransferase, EC 2.7.1.40
   H+ + Phosphoenolpyruvate + CDP -> Pyruvate + CTP  (cytosol)
   Genes: Rectum_out_p_ctg_gfa_seq_fa_len_circular_279727_281091
   KEGG R00572; MetaNetX MNXR103373

5. CTP:D-fructose-6-phosphate 1-phosphotransferase, EC 2.7.1.11
   CTP + D-fructose-6-phosphate -> H+ + CDP + D-fructose-1,6-bisphosphate  (cytosol)
   Genes: Rectum_out_p_ctg_gfa_seq_fa_len_circular_527168_528295
   KEGG R00767; MetaNetX MNXR106674

6. D-fructose-1,6-bisphosphate D-glyceraldehyde-3-phosphate-lyase (glycerone-phosphate-forming), EC 4.1.2.13, 4.1.2.7
   D-fructose-1,6-bisphosphate <-> Glyceraldehyde3-phosphate + Glycerone-phosphate  (cytosol)
   Genes: Rectum_out_p_ctg_gfa_seq_fa_len_circular_999735_998815
   KEGG R01068; MetaNetX MNXR99459

7. D-glyceraldehyde-3-phosphate aldose-ketose-isomerase, EC 5.3.1.1
   Glyceraldehyde3-phosphate <-> Glycerone-phosphate  (cytosol)
   Genes: Rectum_out_p_ctg_gfa_seq_fa_len_circular_985180_984440
   KEGG R01015; MetaNetX MNXR104918

8. Sedoheptulose 1,7-bisphosphate D-glyceraldehyde-3-phosphate-lyase, EC 4.1.2.13, 4.1.2.7
   Sedoheptulose 1,7-bisphosphate <-> Glycerone-phosphate + D-Erythrose4-phosphate  (cytosol)
   Genes: Rectum_out_p_ctg_gfa_seq_fa_len_circular_999735_998815
   KEGG R01829; MetaNetX MNXR99461

9. D-Fructose 1-phosphate D-glyceraldehyde-3-phosphate-lyase, EC 4.1.2.13, 4.1.2.7
   D-fructose-1-phosphate <-> Glycerone-phosphate + D-Glyceraldehyde  (cytosol)
   Genes: Rectum_out_p_ctg_gfa_seq_fa_len_circular_999735_998815
   KEGG R02568; MetaNetX MNXR99460

10. beta-D-fructose-1,6-bisphosphate D-glyceraldehyde-3-phosphate-lyase (glycerone-phosphate-forming), EC 4.1.2.13, 4.1.2.7
   1,6-di-O-phosphonato-beta-D-fructofuranose <-> Glyceraldehyde3-phosphate + Glycerone-phosphate  (cytosol)
   Genes: Rectum_out_p_ctg_gfa_seq_fa_len_circular_999735_998815

11. D-Glyceraldehyde-3-phosphate:NAD+ oxidoreductase(phosphorylating), EC 1.2.1.12
   Phosphate + NAD + Glyceraldehyde3-phosphate <-> H+ + NADH + 1,3-Bisphospho-D-glycerate  (cytosol)
   Genes: Rectum_out_p_ctg_gfa_seq_fa_len_circular_988200_987208
   KEGG R01061; MetaNetX MNXR100040

12. ATP:3-phospho-D-glycerate 1-phosphotransferase, EC 2.7.2.3
   ATP + 3-Phosphoglycerate <-> ADP + 1,3-Bisphospho-D-glycerate  (cytosol)
   Genes: Rectum_out_p_ctg_gfa_seq_fa_len_circular_987149_985965
   KEGG R01512; MetaNetX MNXR102538

13. CTP:Sedoheptulose 7-phosphate 1-phosphotransferase, EC 2.7.1.11
   CTP + Sedoheptulose7-phosphate -> H+ + CDP + Sedoheptulose 1,7-bisphosphate  (cytosol)
   Genes: Rectum_out_p_ctg_gfa_seq_fa_len_circular_527168_528295

14. CTP:D-Tagatose 6-phosphate 1-phosphotransferase, EC 2.7.1.11
   CTP + D-Tagatose 6-phosphate -> H+ + CDP + D-Tagatose 1,6-biphosphate  (cytosol)
   Genes: Rectum_out_p_ctg_gfa_seq_fa_len_circular_527168_528295
   KEGG R03237; MetaNetX MNXR108039

15. CTP:D-fructose-6-phosphate 1-phosphotransferase, EC 2.7.1.11
   CTP + 6-O-phosphonato-beta-D-fructofuranose -> H+ + CDP + 1,6-di-O-phosphonato-beta-D-fructofuranose  (cytosol)
   Genes: Rectum_out_p_ctg_gfa_seq_fa_len_circular_527168_528295

16. UTP:pyruvate 2-O-phosphotransferase, EC 2.7.1.40
   H+ + UDP + Phosphoenolpyruvate -> Pyruvate + UTP  (cytosol)
   Genes: Rectum_out_p_ctg_gfa_seq_fa_len_circular_279727_281091
   KEGG R00659; MetaNetX MNXR103372

17. UTP:D-fructose-6-phosphate 1-phosphotransferase, EC 2.7.1.11
   UTP + D-fructose-6-phosphate -> H+ + UDP + D-fructose-1,6-bisphosphate  (cytosol)
   Genes: Rectum_out_p_ctg_gfa_seq_fa_len_circular_527168_528295
   KEGG R00769; MetaNetX MNXR106676

18. UTP:Sedoheptulose 7-phosphate 1-phosphotransferase, EC 2.7.1.11
   UTP + Sedoheptulose7-phosphate -> H+ + UDP + Sedoheptulose 1,7-bisphosphate  (cytosol)
   Genes: Rectum_out_p_ctg_gfa_seq_fa_len_circular_527168_528295

19. UTP:D-Tagatose 6-phosphate 1-phosphotransferase, EC 2.7.1.11
   UTP + D-Tagatose 6-phosphate -> H+ + UDP + D-Tagatose 1,6-biphosphate  (cytosol)
   Genes: Rectum_out_p_ctg_gfa_seq_fa_len_circular_527168_528295
   KEGG R03238; MetaNetX MNXR108040

20. UTP:D-fructose-6-phosphate 1-phosphotransferase, EC 2.7.1.11
   UTP + 6-O-phosphonato-beta-D-fructofuranose -> H+ + UDP + 1,6-di-O-phosphonato-beta-D-fructofuranose  (cytosol)
   Genes: Rectum_out_p_ctg_gfa_seq_fa_len_circular_527168_528295

21. ITP:pyruvate 2-O-phosphotransferase, EC 2.7.1.40
   H+ + Phosphoenolpyruvate + IDP -> Pyruvate + ITP  (cytosol)
   Genes: Rectum_out_p_ctg_gfa_seq_fa_len_circular_279727_281091
   KEGG R00724; MetaNetX MNXR103374

22. ITP:D-fructose-6-phosphate 1-phosphotransferase, EC 2.7.1.11
   ITP + D-fructose-6-phosphate -> H+ + IDP + D-fructose-1,6-bisphosphate  (cytosol)
   Genes: Rectum_out_p_ctg_gfa_seq_fa_len_circular_527168_528295
   KEGG R00770; MetaNetX MNXR106677

23. ITP:Sedoheptulose 7-phosphate 1-phosphotransferase, EC 2.7.1.11
   ITP + Sedoheptulose7-phosphate -> H+ + IDP + Sedoheptulose 1,7-bisphosphate  (cytosol)
   Genes: Rectum_out_p_ctg_gfa_seq_fa_len_circular_527168_528295

24. ITP:D-Tagatose 6-phosphate 1-phosphotransferase, EC 2.7.1.11
   ITP + D-Tagatose 6-phosphate -> H+ + IDP + D-Tagatose 1,6-biphosphate  (cytosol)
   Genes: Rectum_out_p_ctg_gfa_seq_fa_len_circular_527168_528295
   KEGG R03239; MetaNetX MNXR108041

25. ITP:D-fructose-6-phosphate 1-phosphotransferase, EC 2.7.1.11
   ITP + 6-O-phosphonato-beta-D-fructofuranose -> H+ + IDP + 1,6-di-O-phosphonato-beta-D-fructofuranose  (cytosol)
   Genes: Rectum_out_p_ctg_gfa_seq_fa_len_circular_527168_528295

26. dATP:pyruvate 2-O-phosphotransferase, EC 2.7.1.40
   H+ + Phosphoenolpyruvate + dADP -> Pyruvate + dATP  (cytosol)
   Genes: Rectum_out_p_ctg_gfa_seq_fa_len_circular_279727_281091
   KEGG R01138; MetaNetX MNXR97145

27. dGTP:pyruvate 2-O-phosphotransferase, EC 2.7.1.40
   H+ + Phosphoenolpyruvate + dGDP -> Pyruvate + dGTP  (cytosol)
   Genes: Rectum_out_p_ctg_gfa_seq_fa_len_circular_279727_281091
   KEGG R01858; MetaNetX MNXR95613

28. NTP:pyruvate O2-phosphotransferase, EC 2.7.1.40
   H+ + Phosphoenolpyruvate + NDP -> Pyruvate + NTP  (cytosol)
   Genes: Rectum_out_p_ctg_gfa_seq_fa_len_circular_279727_281091
   KEGG R02320; MetaNetX MNXR107441

29. D-glucose-6-phosphate aldose-ketose-isomerase, EC 5.3.1.9
   D-glucose-6-phosphate <-> D-fructose-6-phosphate  (cytosol)
   Genes: Rectum_out_p_ctg_gfa_seq_fa_len_circular_1222186_1220927
   KEGG R00771; MetaNetX MNXR106678

30. ATP:D-fructose-6-phosphate 1-phosphotransferase, EC 2.7.1.11
   ATP + D-fructose-6-phosphate -> ADP + H+ + D-fructose-1,6-bisphosphate  (cytosol)
   Genes: Rectum_out_p_ctg_gfa_seq_fa_len_circular_527168_528295
   KEGG R00756; MetaNetX MNXR106666

31. beta-D-Glucose 6-phosphate ketol-isomerase, EC 5.3.1.9
   beta-D-Glucose 6-phosphate <-> D-fructose-6-phosphate  (cytosol)
   Genes: Rectum_out_p_ctg_gfa_seq_fa_len_circular_1222186_1220927

32. 2-Phospho-D-glycerate 2,3-phosphomutase, EC 5.4.2.12
   2-Phospho-D-glycerate <-> 3-Phosphoglycerate  (cytosol)
   Genes: Rectum_out_p_ctg_gfa_seq_fa_len_circular_984407_982890
   KEGG R01518; MetaNetX MNXR102547

33. ATP:Sedoheptulose 7-phosphate 1-phosphotransferase, EC 2.7.1.11
   ATP + Sedoheptulose7-phosphate -> ADP + H+ + Sedoheptulose 1,7-bisphosphate  (cytosol)
   Genes: Rectum_out_p_ctg_gfa_seq_fa_len_circular_527168_528295
   KEGG R01843; MetaNetX MNXR102510

34. alpha-D-Glucose 6-phosphate ketol-isomerase, EC 5.3.1.9
   D-glucose-6-phosphate <-> beta-D-Glucose 6-phosphate  (cytosol)
   Genes: Rectum_out_p_ctg_gfa_seq_fa_len_circular_1222186_1220927

35. ATP:D-tagatose-6-phosphate 1-phosphotransferase, EC 2.7.1.11
   ATP + D-Tagatose 6-phosphate -> ADP + H+ + D-Tagatose 1,6-biphosphate  (cytosol)
   Genes: Rectum_out_p_ctg_gfa_seq_fa_len_circular_527168_528295
   KEGG R03236; MetaNetX MNXR102509

36. 3-Phospho-D-erythronate hydro-lyase, EC 4.2.1.11
   3-Phospho-D-erythronate <-> H2O + Phosphoenol-4-deoxy-3-tetrulosonate  (cytosol)
   Genes: Rectum_out_p_ctg_gfa_seq_fa_len_circular_982802_981531
   KEGG R04206; MetaNetX MNXR108733

37. alpha-D-Glucose 6-phosphate ketol-isomerase, EC 5.3.1.9
   6-O-phosphonato-alpha-D-glucopyranose <-> 6-O-phosphonato-beta-D-fructofuranose  (cytosol)
   Genes: Rectum_out_p_ctg_gfa_seq_fa_len_circular_1222186_1220927

38. ATP:D-fructose-6-phosphate 1-phosphotransferase, EC 2.7.1.11
   ATP + 6-O-phosphonato-beta-D-fructofuranose -> ADP + H+ + 1,6-di-O-phosphonato-beta-D-fructofuranose  (cytosol)
   Genes: Rectum_out_p_ctg_gfa_seq_fa_len_circular_527168_528295

Genes: Rectum_out_p_ctg_gfa_seq_fa_len_circular_279727_281091, Rectum_out_p_ctg_gfa_seq_fa_len_circular_982802_981531, Rectum_out_p_ctg_gfa_seq_fa_len_circular_527168_528295, Rectum_out_p_ctg_gfa_seq_fa_len_circular_1222186_1220927, Rectum_out_p_ctg_gfa_seq_fa_len_circular_985180_984440, Rectum_out_p_ctg_gfa_seq_fa_len_circular_988200_987208, Rectum_out_p_ctg_gfa_seq_fa_len_circular_999735_998815, Rectum_out_p_ctg_gfa_seq_fa_len_circular_987149_985965, Rectum_out_p_ctg_gfa_seq_fa_len_circular_984407_982890